One subsystem of GCA_030284685.1 (dienerlab/2026_strain_course), a genome-scale metabolic model of an organism or community that the file does not name: 3 reactions and 1 gene.

1. NADPH:oxidized-thioredoxin oxidoreductase, EC 1.8.1.9
   H+ + NADPH + trdox → NADP + trdrd  (cytosol)
   Genes: JASUZV010000004_1_8

2. L-cysteine,glutathione:NADP+ oxidoreductase (disulfide-forming), EC 1.8.1.9
   NADPH + S-Glutathionyl-L-cysteine → GSH + NADP + L-Cysteine  (cytosol)
   Genes: JASUZV010000004_1_8

3. methaneselenol:NADP+ oxidoreductase, EC 1.8.1.9
   2 H+ + 2 NADPH + Methylselenic acid → 2 H2O + 2 NADP + Methaneselenol  (cytosol)
   Genes: JASUZV010000004_1_8

Subsystem: thioredoxin pathway